Starch and sucrose metabolism in Nitrosomonas sp. (strain Is79A3)
Subsystem of Path2Models BMID000000140629, a genome-scale metabolic model of Nitrosomonas sp. (strain Is79A3). It holds 16 reactions and 26 genes.
The model assigns no subsystems; reactions are grouped by the KEGG pathway of their KEGG reaction, so a group may be only a fragment of its pathway. Arrows are two-way because the pipeline did not curate directions.

reaction | equation | compartment | EC | gene rule | PMID
UDP-glucose:D-fructose-6-phosphate 2-alpha-D-glucosyltransferase | H(+) + sucrose 6(F)-phosphate(2-) + UDP ⇌ UDP-D-glucose(2-) + beta-D-fructofuranose 6-phosphate(2-) | intracellular | 2.4.1.14 | Nit79A3_2496 or MetaCyc_GH7H_2530_MONOMER | -
alpha-D-Glucose 6-phosphate ketol-isomerase | beta-D-fructofuranose 6-phosphate(2-) ⇌ alpha-D-glucose 6-phosphate(2-) | intracellular | 5.3.1.9 | Nit79A3_3044 or MetaCyc_GH7H_3078_MONOMER | -
alpha-D-Glucose 1-phosphate 1,6-phosphomutase | alpha-D-glucose 6-phosphate(2-) ⇌ alpha-D-glucose 1-phosphate(2-) | intracellular | 5.4.2.10, 5.4.2.2, 5.4.2.5, 5.4.2.6, 5.4.2.8 | Nit79A3_0032 or Nit79A3_1888 or MetaCyc_GH7H_32_MONOMER or MetaCyc_GH7H_1915_MONOMER | -
UTP:alpha-D-glucose-1-phosphate uridylyltransferase | H(+) + diphosphate(3-) + UDP-D-glucose(2-) ⇌ H(+) + UTP (3-) + alpha-D-glucose 1-phosphate(2-) | intracellular | 2.7.7.9 | Nit79A3_0047 or Nit79A3_1774 or MetaCyc_GH7H_47_MONOMER or MetaCyc_GH7H_1798_MONOMER | -
ATP:alpha-D-glucose-1-phosphate adenylyltransferase | H(+) + ATP + alpha-D-glucose 1-phosphate(2-) ⇌ diphosphate(3-) + ADP-D-glucose | intracellular | 2.7.7.27 | Nit79A3_3041 or MetaCyc_GH7H_3075_MONOMER | -
ADP-glucose:1,4-alpha-D-glucan 4-alpha-D-glucosyltransferase | linear maltodextrin + ADP ⇌ ADP-D-glucose + linear maltodextrin | intracellular | 2.4.1.21 | Nit79A3_3045 | -
1,4-alpha-D-Glucan:1,4-alpha-D-glucan 6-alpha-D-(1,4-alpha-D-glucano)-transferase | linear maltodextrin ⇌ starch | intracellular | 2.4.1.18 | Nit79A3_3040 | -
1,4-alpha-D-Glucan glucohydrolase | starch + H2O ⇌ starch + alpha-D-glucose | intracellular | 3.2.1.10, 3.2.1.3 | Nit79A3_2504 | -
1,4-alpha-D-Glucan:orthophosphate alpha-D-glucosyltransferase | linear maltodextrin + alpha-D-glucose 1-phosphate(2-) ⇌ starch + phosphate | intracellular | 2.4.1.1 | Nit79A3_0033 or Nit79A3_3014 | -
ATP:alpha-D-glucose 6-phosphotransferase | H(+) + alpha-D-glucose 6-phosphate(2-) + ADP ⇌ ATP + alpha-D-glucose | intracellular | 2.7.1.1, 2.7.1.2 | Nit79A3_3013 or Nit79A3_2506 | -
alpha-D-Glucose 6-phosphate phosphohydrolase | H2O + alpha-D-glucose 6-phosphate(2-) ⇌ phosphate + alpha-D-glucose | intracellular | 3.1.3.9 | Nit79A3_2506 or Nit79A3_3013 | -
Sucrose:1,4-alpha-D-glucan 4-alpha-D-glucosyltransferase | sucrose + linear maltodextrin ⇌ beta-D-fructofuranose + linear maltodextrin | intracellular | 2.4.1.4 | Nit79A3_2495 | -
ATP:D-fructose 6-phosphotransferase | H(+) + ADP + beta-D-fructofuranose 6-phosphate(2-) ⇌ beta-D-fructofuranose + ATP | intracellular | 2.7.1.1, 2.7.1.4 | Nit79A3_2497 or Nit79A3_2562 | -
UDP-glucose:NAD+ 6-oxidoreductase | H2O + UDP-D-glucose(2-) + 2 NAD(+) ⇌ 3 H(+) + 2 NADH(2-) + UDP-alpha-D-glucuronate(3-) | intracellular | 1.1.1.22 | Nit79A3_1529 | -
UDP-glucuronate 4-epimerase | UDP-alpha-D-galacturonate ⇌ UDP-alpha-D-glucuronate(3-) | intracellular | 5.1.3.6 | Nit79A3_1528 | -
beta-D-Glucose 1-phosphate 1,6-phosphomutase | beta-D-glucose 1-phosphate(2-) ⇌ beta-D-glucose 6-phosphate(2-) | intracellular | 5.4.2.6 | - | -